One subsystem of AGORA2 Bifidobacterium mongoliense DSM 21395, a genome-scale metabolic model of Bifidobacterium mongoliense DSM 21395, version 2.01: 17 reactions and 13 genes.

reaction | equation | compartment | EC | gene rule | PMID
acetylglutamate kinase | N-acetyl-L-glutamate(2-) + ATP → N-acetyl-L-gamma-glutamyl phosphate(3-) + ADP | cytosol | 2.7.2.8 | 547043.8.1341_19.peg | -
N-acetylornithine carbamoyltransferase | N(2)-acetyl-L-ornithine + Carbamoyl phosphate → N-Acetyl-L-citrulline + hydrogenphosphate | cytosol | 2.1.3.9 | g.239961.CDS.1727 | -
acetylornithine transaminase | N(2)-acetyl-L-ornithine + 2-Oxoglutarate ⇌ 2-acetamido-5-oxopentanoate + L-glutamate | cytosol | 2.6.1.11 | 547043.8.1342_7.peg | -
glutamate 5-kinase | ATP + L-glutamate → ADP + L-Glutamate 5-phosphate | cytosol | 2.7.2.11 | 547043.8.376.peg | -
Glutamate-5-semialdehyde dehydrogenase, reversible | L-Glutamate 5-phosphate + proton + Nicotinamide adenine dinucleotide phosphate - reduced ⇌ L-Glutamate 5-semialdehyde + Nicotinamide adenine dinucleotide phosphate + hydrogenphosphate | cytosol | 1.2.1.41 | 547043.8.1302.peg | -
amidase | 4-Guanidinobutanamide + Water → 4-Guanidinobutanoate + Ammonium | cytosol | 3.5.1.4 | g.239961.CDS.103 or g.239961.CDS.175 | -
amidase | Water + 2-Phenylacetamide → Ammonium + phenylacetate | cytosol | 3.5.1.4 | g.239961.CDS.175 or g.239961.CDS.103 | -
amidase | Acetamide + Water → Acetate + Ammonium | cytosol | 3.5.1.4 | g.239961.CDS.103 or g.239961.CDS.175 | -
amidase | Acrylamide + Water → acrylate + Ammonium | cytosol | 3.5.1.4 | g.239961.CDS.103 or g.239961.CDS.175 | -
L-Erythro-4-Hydroxyglutamate:2-Oxoglutarate Aminotransferase | 2-Oxoglutarate + erythro-4-hydroxy-L-glutamate(1-) → 4-hydroxy-2-oxoglutarate(2-) + L-glutamate | cytosol | 2.6.1.1 | g.239961.CDS.1693 or g.239961.CDS.1615 or g.239961.CDS.747 | -
gamma-glutamyl-gamma aminobutyric acid dehydrogenase | gamma-glutamyl-gamma-butyraldehyde + Water + Nicotinamide adenine dinucleotide phosphate ⇌ gamma-glutamyl-gamma aminobutyric acid + 2 proton + Nicotinamide adenine dinucleotide phosphate - reduced | cytosol | 1.2.1.- | g.239961.CDS.660 | -
Gamma-glutamyl-gamma aminobutyric acid dehydrogenase, NAD | gamma-glutamyl-gamma-butyraldehyde + Water + Nicotinamide adenine dinucleotide ⇌ gamma-glutamyl-gamma aminobutyric acid + 2 proton + Nicotinamide adenine dinucleotide - reduced | cytosol | 1.2.1.- | g.239961.CDS.660 | -
methylthioadenosine nucleosidase | 5-Methylthioadenosine + Water → 5-Methylthio-D-ribose + Adenine | cytosol | 3.2.2.16 | g.239961.CDS.1223 and g.239961.CDS.1223 | -
L-ProlineNADP+ 5-oxidoreductase | Nicotinamide adenine dinucleotide phosphate + L-proline ⇌ 1-Pyrroline-5-carboxylate + 2 proton + Nicotinamide adenine dinucleotide phosphate - reduced | cytosol | 1.5.1.2 | g.239961.CDS.485 | -
L-ProlineNAD+ 5-Oxidoreductase | Nicotinamide adenine dinucleotide + L-proline → 1-Pyrroline-5-carboxylate + 2 proton + Nicotinamide adenine dinucleotide - reduced | cytosol | 1.5.1.2, 1.5.99.8 | g.239961.CDS.485 | -
N-succinyl-L-citrulline desuccinylase (spontaneous) | Water + N-succinyl-L-citrulline → L-citrulline + proton + Succinate | cytosol | - | - | -
putative succinylornthine synthesis (hypothetical reaction) | Ornithine + Succinate → Water + N2-Succinyl-L-ornithine | cytosol | - | - | -

Subsystem: Arginine and proline metabolism